Histidine metabolism in Desulfovibrio sp.
Subsystem of Desulfovibrio sp. 3_1_syn3 (cgj-tang/MAMBO_MCMC_run), a genome-scale metabolic model of Desulfovibrio sp.. It holds 11 reactions and 13 genes.
The model file names no subsystems; reactions are grouped by the subsystem or pathway that their identifiers have in BiGG, VMH, KEGG or MetaCyc, so a group may be only a fragment of its pathway.

1. histidinol-phosphatase, EC 3.1.3.15
   H2O + L-Histidinol phosphate => L-Histidinol + phosphate  (cytosol)
   Genes: 457398.5.peg.17 [g331] or 457398.5.peg.89 [g332]

2. histidinol dehydrogenase, EC 1.1.1.23
   H2O + L-Histidinol + 2 NAD+ => 3 H+ + L-histidine + 2 NADH  (cytosol)
   Genes: 457398.5.peg.2003 [g329]

3. L-histidinol:NAD+ oxidoreductase
   L-Histidinol + NAD+ <=> H+ + L-Histidinal + NADH  (cytosol)
   Genes: 0000000.0.peg.2003 [g330]

4. L-histidinal:NAD+ oxidoreductase
   H2O + L-Histidinal + NAD+ => 2 H+ + L-histidine + NADH  (cytosol)
   Genes: 0000000.0.peg.2003 [g330]

5. phosphoribosylpyrophosphate synthetase, EC 2.7.6.1
   ATP + alpha-D-Ribose 5-phosphate <=> AMP + H+ + 5-Phospho-alpha-D-ribose 1-diphosphate  (cytosol)
   Genes: 0000000.0.peg.1496 [g508] and 0000000.0.peg.1497 [g509]

6. ATP phosphoribosyltransferase, EC 2.4.2.17
   ATP + 5-Phospho-alpha-D-ribose 1-diphosphate => Diphosphate + 1-(5-Phosphoribosyl)-ATP  (cytosol)
   Genes: 457398.5.peg.94 [g127]

7. phosphoribosyl-ATP pyrophosphatase, EC 3.6.1.31
   H2O + 1-(5-Phosphoribosyl)-ATP => H+ + Diphosphate + 1-(5-Phosphoribosyl)-AMP  (cytosol)
   Genes: 0000000.0.peg.93 [g499]

8. phosphoribosyl-AMP cyclohydrolase, EC 3.5.4.19
   H2O + 1-(5-Phosphoribosyl)-AMP => 1-(5-Phosphoribosyl)-5-[(5-phosphoribosylamino)methylideneamino]imidazole-4-carboxamide  (cytosol)
   Genes: 0000000.0.peg.93 [g499]

9. 1-(5-phosphoribosyl)-5-[(5-phosphoribosylamino)methylideneamino)imidazole-4-carboxamide isomerase, EC 5.3.1.16
   1-(5-Phosphoribosyl)-5-[(5-phosphoribosylamino)methylideneamino]imidazole-4-carboxamide <=> 5-[(5-phospho-1-deoxyribulos-1-ylamino)methylideneamino]-1-(5-phosphoribosyl)imidazole-4-carboxamide  (cytosol)
   Genes: 0000000.0.peg.2743 [g503]

10. Imidazole-glycerol-3-phosphate synthase, EC 2.4.2.-
   L-glutamine + 5-[(5-phospho-1-deoxyribulos-1-ylamino)methylideneamino]-1-(5-phosphoribosyl)imidazole-4-carboxamide => 5-Amino-1-(5-Phospho-D-ribosyl)imidazole-4-carboxamide + D-erythro-1-(Imidazol-4-yl)glycerol 3-phosphate + L-glutamate(1-) + H+  (cytosol)
   Genes: 457398.5.peg.2737 [g320] or 457398.5.peg.3041 [g321] or 457398.5.peg.554 [g354]

11. imidazoleglycerol-phosphate dehydratase, EC 4.2.1.19
   D-erythro-1-(Imidazol-4-yl)glycerol 3-phosphate => H2O + 3-(Imidazol-4-yl)-2-oxopropyl phosphate  (cytosol)
   Genes: 457398.5.peg.2741 [g355]